One subsystem of Path2Models BMID000000142477, a genome-scale metabolic model of Sulfolobus islandicus (strain REY15A): 1 reaction and 2 genes.
The model assigns no subsystems; reactions are grouped by the KEGG pathway of their KEGG reaction, so a group may be only a fragment of its pathway. Arrows are two-way because the pipeline did not curate directions.

reaction | equation | compartment | EC | gene rule | PMID
sedoheptulose-7-phosphate:D-glyceraldehyde-3-phosphate glycolaldehydetransferase | sedoheptulose 7-phosphate(2-) + 1-deoxy-1-imino-D-erythrose 4-phosphate ⇌ 3-amino-3-deoxy-D-fructose 6-phosphate + D-ribose 5-phosphate | intracellular | 2.2.1.-, 2.2.1.1 | SIRE_RS08620 or SIRE_RS08625 | -

Subsystem: Biosynthesis of ansamycins